One subsystem of Escherichia_47 (cgj-tang/MAMBO_MCMC_run), a genome-scale metabolic model of Escherichia coli IHE3034: 12 reactions and 13 genes.
The model file names no subsystems; reactions are grouped by the subsystem or pathway that their identifiers have in BiGG, VMH, KEGG or MetaCyc, so a group may be only a fragment of its pathway.

reaction | equation | compartment | EC | gene rule | PMID
D-erythrose 4-phosphate:NAD+ oxidoreductase | H2O + NAD + D-Erythrose4-phosphate -> NADH + 2 H+ + 4-Phosphoerythronate | cytosol_0 | 1.2.1.72 | ((fig|714962.3.peg.1934) or (fig|714962.3.peg.1611)) or (fig|714962.3.peg.3345) | -
4-phospho-D-erythronate:NAD+ 2-oxidoreductase | NAD + 4-Phosphoerythronate <-> NADH + H+ + 2-Oxo-3-hydroxy-4-phosphobutanoate | cytosol_0 | 1.1.1.290 | fig|714962.3.peg.2604 | -
O-Phospho-4-hydroxy-L-threonine:2-oxoglutarate aminotransferase | 2-Oxoglutarate + 4-(Phosphonooxy)-threonine <-> L-Glutamate + 2-Oxo-3-hydroxy-4-phosphobutanoate | cytosol_0 | 2.6.1.52 | fig|714962.3.peg.983 | -
NAD-dependent threonine 4-phosphate dehydrogenase | NAD + 4-(Phosphonooxy)-threonine <-> NADH + H+ + 2-Amino-3-oxo-4-phosphonooxybutyrate | cytosol_0 | 1.1.1.262 | ((fig|714962.3.peg.58) or (fig|714962.3.peg.700)) or ((fig|714962.3.peg.700) or (fig|714962.3.peg.58)) | -
rxn05116 | H+ + 2-Amino-3-oxo-4-phosphonooxybutyrate -> CO2 + 3-Amino-2-oxopropyl phosphate | cytosol_0 | - | (fig|714962.3.peg.58) or (fig|714962.3.peg.700) | -
pyridoxine 5'-phosphate synthase | 1-deoxy-D-xylulose5-phosphate + 3-Amino-2-oxopropyl phosphate -> 2 H2O + Phosphate + H+ + Pyridoxine phosphate | cytosol_0 | 2.6.99.2 | fig|714962.3.peg.2954 | -
ATP pyridoxine 5 phosphotransferase | ATP + Pyridoxol <-> ADP + H+ + Pyridoxine phosphate | cytosol_0 | 2.7.1.-, 2.7.1.35 | ((fig|714962.3.peg.1787) or (fig|714962.3.peg.2779)) or (fig|714962.3.peg.2) | -
Pyridoxine 5-phosphate:oxygen oxidoreductase (deaminating) | O2 + Pyridoxine phosphate -> Pyridoxal phosphate + H2O2 | cytosol_0 | 1.4.3.5 | fig|714962.3.peg.1789 | -
ATP:pyridoxal 5'-phosphotransferase | ATP + Pyridoxal <-> ADP + Pyridoxal phosphate + H+ | cytosol_0 | 2.7.1.35 | ((fig|714962.3.peg.2779) or (fig|714962.3.peg.1787)) or (fig|714962.3.peg.2) | -
O-Phospho-4-hydroxy-L-threonine phospho-lyase (adding water) | H2O + 4-(Phosphonooxy)-threonine -> Phosphate + 4-Hydroxy-L-threonine | cytosol_0 | 4.2.3.1 | fig|714962.3.peg.3 | -
ATP:pyridoxal 5'-phosphotransferase | ATP + PM <-> ADP + H+ + Pyridoxamine phosphate | cytosol_0 | 2.7.1.35 | ((fig|714962.3.peg.1787) or (fig|714962.3.peg.2779)) or (fig|714962.3.peg.2) | -
Pyridoxamine-5'-phosphate:oxygen oxidoreductase (deaminating) | H2O + O2 + Pyridoxamine phosphate -> NH3 + Pyridoxal phosphate + H2O2 | cytosol_0 | 1.4.3.5 | fig|714962.3.peg.1789 | -

Subsystem: Vitamin B6 metabolism